Fatty acid metabolism - Aggregatibacter aphrophilus NJ8700
KEGG pathway aap01212
Organism: Aggregatibacter aphrophilus NJ8700 (Prokaryotes > Bacteria > other Gammaproteobacteria > Aggregatibacter)
Genes are placed on KEGG's reference pathway by orthology. The organism may not use every step.
Class: Pathway map

## Fatty acid biosynthesis, elongation (module M00083, complete in this genome)
1) Acetyl-[acyl-carrier protein] + Malonyl-[acyl-carrier protein] => Acetoacetyl-[acp]. Acetyl-[acyl-carrier protein] + Malonyl-[acyl-carrier protein] <=> Acetoacetyl-[acp] + CO2 + Acyl-carrier protein (R04355, EC 2.3.1.179, 2.3.1.41). Catalysed by 3-oxoacyl-[acyl-carrier-protein] synthase I: NT05HA_1266, NT05HA_1715, NT05HA_1743; 3-oxoacyl-[acyl-carrier-protein] synthase II: NT05HA_1718.
2) Acetoacetyl-[acp] => (3R)-3-Hydroxybutanoyl-[acyl-carrier protein]. (3R)-3-Hydroxybutanoyl-[acyl-carrier protein] + NADP+ <=> Acetoacetyl-[acp] + NADPH + H+ (R04533, EC 1.1.1.100). Catalysed by 3-oxoacyl-[acyl-carrier protein] reductase: NT05HA_1504, NT05HA_1717.
3) (3R)-3-Hydroxybutanoyl-[acyl-carrier protein] => But-2-enoyl-[acyl-carrier protein]. (3R)-3-Hydroxybutanoyl-[acyl-carrier protein] <=> But-2-enoyl-[acyl-carrier protein] + H2O (R04428, EC 4.2.1.59). Catalysed by 3-hydroxyacyl-[acyl-carrier protein] dehydratase / trans-2-decenoyl-[acyl-carrier protein] isomerase: NT05HA_0871; 3-hydroxyacyl-[acyl-carrier-protein] dehydratase: NT05HA_1550.
4) But-2-enoyl-[acyl-carrier protein] => Butyryl-[acp]. Butyryl-[acp] + NAD+ <=> But-2-enoyl-[acyl-carrier protein] + NADH + H+ (R04429, EC 1.3.1.9). Catalysed by enoyl-[acyl-carrier protein] reductase I: NT05HA_0379. Alternatively: Butyryl-[acp] + NADP+ <=> But-2-enoyl-[acyl-carrier protein] + NADPH + H+ (R04430, EC 1.3.1.10). Catalysed by enoyl-[acyl-carrier protein] reductase I: NT05HA_0379.
5) Butyryl-[acp] + Malonyl-[acyl-carrier protein] => 3-Oxohexanoyl-[acp]. Butyryl-[acp] + Malonyl-[acyl-carrier protein] <=> 3-Oxohexanoyl-[acp] + CO2 + Acyl-carrier protein (R04952, EC 2.3.1.179, 2.3.1.41). Catalysed by 3-oxoacyl-[acyl-carrier-protein] synthase I: NT05HA_1266, NT05HA_1715, NT05HA_1743; 3-oxoacyl-[acyl-carrier-protein] synthase II: NT05HA_1718.
6) 3-Oxohexanoyl-[acp] => (3R)-3-Hydroxyhexanoyl-[acyl-carrier protein]. (3R)-3-Hydroxyhexanoyl-[acyl-carrier protein] + NADP+ <=> 3-Oxohexanoyl-[acp] + NADPH + H+ (R04953, EC 1.1.1.100). Catalysed by 3-oxoacyl-[acyl-carrier protein] reductase: NT05HA_1504, NT05HA_1717.
7) (3R)-3-Hydroxyhexanoyl-[acyl-carrier protein] => trans-Hex-2-enoyl-[acp]. (3R)-3-Hydroxyhexanoyl-[acyl-carrier protein] <=> trans-Hex-2-enoyl-[acp] + H2O (R04954, EC 4.2.1.59). Catalysed by 3-hydroxyacyl-[acyl-carrier protein] dehydratase / trans-2-decenoyl-[acyl-carrier protein] isomerase: NT05HA_0871; 3-hydroxyacyl-[acyl-carrier-protein] dehydratase: NT05HA_1550.
8) trans-Hex-2-enoyl-[acp] => Hexanoyl-[acp]. Hexanoyl-[acp] + NAD+ <=> trans-Hex-2-enoyl-[acp] + NADH + H+ (R04955, EC 1.3.1.9). Catalysed by enoyl-[acyl-carrier protein] reductase I: NT05HA_0379. Alternatively: Hexanoyl-[acp] + NADP+ <=> trans-Hex-2-enoyl-[acp] + NADPH + H+ (R04956, EC 1.3.1.10). Catalysed by enoyl-[acyl-carrier protein] reductase I: NT05HA_0379.
9) Hexanoyl-[acp] + Malonyl-[acyl-carrier protein] => 3-Oxooctanoyl-[acp]. Hexanoyl-[acp] + Malonyl-[acyl-carrier protein] <=> 3-Oxooctanoyl-[acp] + CO2 + Acyl-carrier protein (R04957, EC 2.3.1.179, 2.3.1.41). Catalysed by 3-oxoacyl-[acyl-carrier-protein] synthase I: NT05HA_1266, NT05HA_1715, NT05HA_1743; 3-oxoacyl-[acyl-carrier-protein] synthase II: NT05HA_1718.
10) 3-Oxooctanoyl-[acp] => (3R)-3-Hydroxyoctanoyl-[acyl-carrier protein]. (3R)-3-Hydroxyoctanoyl-[acyl-carrier protein] + NADP+ <=> 3-Oxooctanoyl-[acp] + NADPH + H+ (R04536, EC 1.1.1.100). Catalysed by 3-oxoacyl-[acyl-carrier protein] reductase: NT05HA_1504, NT05HA_1717.
11) (3R)-3-Hydroxyoctanoyl-[acyl-carrier protein] => trans-Oct-2-enoyl-[acp]. (3R)-3-Hydroxyoctanoyl-[acyl-carrier protein] <=> trans-Oct-2-enoyl-[acp] + H2O (R04537, EC 4.2.1.59). Catalysed by 3-hydroxyacyl-[acyl-carrier protein] dehydratase / trans-2-decenoyl-[acyl-carrier protein] isomerase: NT05HA_0871; 3-hydroxyacyl-[acyl-carrier-protein] dehydratase: NT05HA_1550.
12) trans-Oct-2-enoyl-[acp] => Octanoyl-[acp]. Octanoyl-[acp] + NAD+ <=> trans-Oct-2-enoyl-[acp] + NADH + H+ (R04958, EC 1.3.1.9). Catalysed by enoyl-[acyl-carrier protein] reductase I: NT05HA_0379. Alternatively: Octanoyl-[acp] + NADP+ <=> trans-Oct-2-enoyl-[acp] + NADPH + H+ (R04959, EC 1.3.1.10). Catalysed by enoyl-[acyl-carrier protein] reductase I: NT05HA_0379.
13) Octanoyl-[acp] + Malonyl-[acyl-carrier protein] => 3-Oxodecanoyl-[acp]. Octanoyl-[acp] + Malonyl-[acyl-carrier protein] <=> 3-Oxodecanoyl-[acp] + CO2 + Acyl-carrier protein (R04960, EC 2.3.1.179, 2.3.1.41). Catalysed by 3-oxoacyl-[acyl-carrier-protein] synthase I: NT05HA_1266, NT05HA_1715, NT05HA_1743; 3-oxoacyl-[acyl-carrier-protein] synthase II: NT05HA_1718.
14) 3-Oxodecanoyl-[acp] => (3R)-3-Hydroxydecanoyl-[acyl-carrier protein]. (3R)-3-Hydroxydecanoyl-[acyl-carrier protein] + NADP+ <=> 3-Oxodecanoyl-[acp] + NADPH (R04534, EC 1.1.1.100). Catalysed by 3-oxoacyl-[acyl-carrier protein] reductase: NT05HA_1504, NT05HA_1717.
15) (3R)-3-Hydroxydecanoyl-[acyl-carrier protein] => trans-Dec-2-enoyl-[acp]. (3R)-3-Hydroxydecanoyl-[acyl-carrier protein] <=> trans-Dec-2-enoyl-[acp] + H2O (R04535, EC 4.2.1.59). Catalysed by 3-hydroxyacyl-[acyl-carrier protein] dehydratase / trans-2-decenoyl-[acyl-carrier protein] isomerase: NT05HA_0871; 3-hydroxyacyl-[acyl-carrier-protein] dehydratase: NT05HA_1550.
16) trans-Dec-2-enoyl-[acp] => Decanoyl-[acp]. Decanoyl-[acp] + NAD+ <=> trans-Dec-2-enoyl-[acp] + NADH + H+ (R04961, EC 1.3.1.9). Catalysed by enoyl-[acyl-carrier protein] reductase I: NT05HA_0379. Alternatively: Decanoyl-[acp] + NADP+ <=> trans-Dec-2-enoyl-[acp] + NADPH + H+ (R04962, EC 1.3.1.10). Catalysed by enoyl-[acyl-carrier protein] reductase I: NT05HA_0379.
17) Decanoyl-[acp] + Malonyl-[acyl-carrier protein] => 3-Oxododecanoyl-[acp]. Decanoyl-[acp] + Malonyl-[acyl-carrier protein] <=> 3-Oxododecanoyl-[acp] + CO2 + Acyl-carrier protein (R04963, EC 2.3.1.179, 2.3.1.41). Catalysed by 3-oxoacyl-[acyl-carrier-protein] synthase I: NT05HA_1266, NT05HA_1715, NT05HA_1743; 3-oxoacyl-[acyl-carrier-protein] synthase II: NT05HA_1718.
18) 3-Oxododecanoyl-[acp] => (3R)-3-Hydroxydodecanoyl-[acyl-carrier protein]. (3R)-3-Hydroxydodecanoyl-[acyl-carrier protein] + NADP+ <=> 3-Oxododecanoyl-[acp] + NADPH + H+ (R04964, EC 1.1.1.100). Catalysed by 3-oxoacyl-[acyl-carrier protein] reductase: NT05HA_1504, NT05HA_1717.
19) (3R)-3-Hydroxydodecanoyl-[acyl-carrier protein] => trans-Dodec-2-enoyl-[acp]. (3R)-3-Hydroxydodecanoyl-[acyl-carrier protein] <=> trans-Dodec-2-enoyl-[acp] + H2O (R04965, EC 4.2.1.59). Catalysed by 3-hydroxyacyl-[acyl-carrier protein] dehydratase / trans-2-decenoyl-[acyl-carrier protein] isomerase: NT05HA_0871; 3-hydroxyacyl-[acyl-carrier-protein] dehydratase: NT05HA_1550.
20) trans-Dodec-2-enoyl-[acp] => Dodecanoyl-[acyl-carrier protein]. Dodecanoyl-[acyl-carrier protein] + NAD+ <=> trans-Dodec-2-enoyl-[acp] + NADH + H+ (R04724, EC 1.3.1.9). Catalysed by enoyl-[acyl-carrier protein] reductase I: NT05HA_0379. Alternatively: Dodecanoyl-[acyl-carrier protein] + NADP+ <=> trans-Dodec-2-enoyl-[acp] + NADPH + H+ (R04725, EC 1.3.1.10). Catalysed by enoyl-[acyl-carrier protein] reductase I: NT05HA_0379.
21) Dodecanoyl-[acyl-carrier protein] + Malonyl-[acyl-carrier protein] => 3-Oxotetradecanoyl-[acp]. Dodecanoyl-[acyl-carrier protein] + Malonyl-[acyl-carrier protein] <=> 3-Oxotetradecanoyl-[acp] + CO2 + Acyl-carrier protein (R04726, EC 2.3.1.179, 2.3.1.41). Catalysed by 3-oxoacyl-[acyl-carrier-protein] synthase I: NT05HA_1266, NT05HA_1715, NT05HA_1743; 3-oxoacyl-[acyl-carrier-protein] synthase II: NT05HA_1718.
22) 3-Oxotetradecanoyl-[acp] => (3R)-3-Hydroxytetradecanoyl-[acyl-carrier protein]. (3R)-3-Hydroxytetradecanoyl-[acyl-carrier protein] + NADP+ <=> 3-Oxotetradecanoyl-[acp] + NADPH + H+ (R04566, EC 1.1.1.100). Catalysed by 3-oxoacyl-[acyl-carrier protein] reductase: NT05HA_1504, NT05HA_1717.
23) (3R)-3-Hydroxytetradecanoyl-[acyl-carrier protein] => trans-Tetradec-2-enoyl-[acp]. (3R)-3-Hydroxytetradecanoyl-[acyl-carrier protein] <=> trans-Tetradec-2-enoyl-[acp] + H2O (R04568, EC 4.2.1.59). Catalysed by 3-hydroxyacyl-[acyl-carrier protein] dehydratase / trans-2-decenoyl-[acyl-carrier protein] isomerase: NT05HA_0871; 3-hydroxyacyl-[acyl-carrier-protein] dehydratase: NT05HA_1550.
24) trans-Tetradec-2-enoyl-[acp] => Tetradecanoyl-[acp]. Tetradecanoyl-[acp] + NAD+ <=> trans-Tetradec-2-enoyl-[acp] + NADH + H+ (R04966, EC 1.3.1.9). Catalysed by enoyl-[acyl-carrier protein] reductase I: NT05HA_0379. Alternatively: Tetradecanoyl-[acp] + NADP+ <=> trans-Tetradec-2-enoyl-[acp] + NADPH + H+ (R04967, EC 1.3.1.10). Catalysed by enoyl-[acyl-carrier protein] reductase I: NT05HA_0379.
25) Tetradecanoyl-[acp] + Malonyl-[acyl-carrier protein] => 3-Oxohexadecanoyl-[acp]. Tetradecanoyl-[acp] + Malonyl-[acyl-carrier protein] <=> 3-Oxohexadecanoyl-[acp] + CO2 + Acyl-carrier protein (R04968, EC 2.3.1.179, 2.3.1.41). Catalysed by 3-oxoacyl-[acyl-carrier-protein] synthase I: NT05HA_1266, NT05HA_1715, NT05HA_1743; 3-oxoacyl-[acyl-carrier-protein] synthase II: NT05HA_1718.
26) 3-Oxohexadecanoyl-[acp] => (3R)-3-Hydroxypalmitoyl-[acyl-carrier protein]. (3R)-3-Hydroxypalmitoyl-[acyl-carrier protein] + NADP+ <=> 3-Oxohexadecanoyl-[acp] + NADPH + H+ (R04543, EC 1.1.1.100). Catalysed by 3-oxoacyl-[acyl-carrier protein] reductase: NT05HA_1504, NT05HA_1717.
27) (3R)-3-Hydroxypalmitoyl-[acyl-carrier protein] => trans-Hexadec-2-enoyl-[acp]. (3R)-3-Hydroxypalmitoyl-[acyl-carrier protein] <=> trans-Hexadec-2-enoyl-[acp] + H2O (R04544, EC 4.2.1.59). Catalysed by 3-hydroxyacyl-[acyl-carrier protein] dehydratase / trans-2-decenoyl-[acyl-carrier protein] isomerase: NT05HA_0871; 3-hydroxyacyl-[acyl-carrier-protein] dehydratase: NT05HA_1550.
28) trans-Hexadec-2-enoyl-[acp] => Hexadecanoyl-[acp]. Hexadecanoyl-[acp] + NAD+ <=> trans-Hexadec-2-enoyl-[acp] + NADH + H+ (R04969, EC 1.3.1.9). Catalysed by enoyl-[acyl-carrier protein] reductase I: NT05HA_0379. Alternatively: Hexadecanoyl-[acp] + NADP+ <=> trans-Hexadec-2-enoyl-[acp] + NADPH + H+ (R04970, EC 1.3.1.10). Catalysed by enoyl-[acyl-carrier protein] reductase I: NT05HA_0379.

## Fatty acid biosynthesis, initiation (module M00082, complete in this genome)
1) Acetyl-CoA => Malonyl-CoA. ATP + Acetyl-CoA + HCO3- <=> ADP + Orthophosphate + Malonyl-CoA (R00742, EC 6.4.1.2). Catalysed by acetyl-CoA carboxylase, biotin carboxylase subunit: NT05HA_0095; acetyl-CoA carboxylase carboxyl transferase subunit alpha: NT05HA_0460; acetyl-CoA carboxylase carboxyl transferase subunit beta: NT05HA_0732; acetyl-CoA carboxylase biotin carboxyl carrier protein: NT05HA_0094.
2) Malonyl-CoA => Malonyl-[acyl-carrier protein]. Malonyl-CoA + Acyl-carrier protein <=> CoA + Malonyl-[acyl-carrier protein] (R01626, EC 2.3.1.39). Catalysed by [acyl-carrier-protein] S-malonyltransferase: NT05HA_1505.
3) From the substrate of step 1: Acetyl-CoA => Acetyl-[acyl-carrier protein]. Reaction R01624. No gene is listed for this step.
4) Acetyl-[acyl-carrier protein] + Malonyl-[acyl-carrier protein] => Acetoacetyl-[acp]. Reaction R04355 (NT05HA_1266, NT05HA_1715, NT05HA_1743, NT05HA_1718), as in step 1 of module M00083.
* Alternative to steps 3-4: Acetyl-CoA + Malonyl-[acyl-carrier protein] => Acetoacetyl-[acp]. Acetyl-CoA + Malonyl-[acyl-carrier protein] <=> Acetoacetyl-[acp] + CoA + CO2 (R10707, EC 2.3.1.180). Catalysed by 3-oxoacyl-[acyl-carrier-protein] synthase III: NT05HA_1506, NT05HA_1737.

## Further reactions
* Hexadecanoic acid => Palmitoyl-CoA. ATP + Hexadecanoic acid + CoA <=> AMP + Palmitoyl-CoA + Diphosphate (R01280, EC 6.2.1.3). Catalysed by long-chain-fatty-acid---CoA ligase: NT05HA_0066, NT05HA_1058.
* Hexadecanoyl-[acp] => 3-Oxostearoyl-[acp]. Hexadecanoyl-[acp] + Malonyl-[acyl-carrier protein] <=> 3-Oxostearoyl-[acp] + Acyl-carrier protein + CO2 (R07762, EC 2.3.1.179, 2.3.1.41). Catalysed by 3-oxoacyl-[acyl-carrier-protein] synthase I: NT05HA_1266, NT05HA_1715, NT05HA_1743; 3-oxoacyl-[acyl-carrier-protein] synthase II: NT05HA_1718.
* 3-Oxostearoyl-[acp] => (3R)-3-Hydroxyoctadecanoyl-[acyl-carrier protein]. 3-Oxostearoyl-[acp] + NADPH + H+ <=> (3R)-3-Hydroxyoctadecanoyl-[acyl-carrier protein] + NADP+ (R07763, EC 1.1.1.100). Catalysed by 3-oxoacyl-[acyl-carrier protein] reductase: NT05HA_1504, NT05HA_1717.
* (3R)-3-Hydroxyoctadecanoyl-[acyl-carrier protein] => (2E)-Octadecenoyl-[acp]. (3R)-3-Hydroxyoctadecanoyl-[acyl-carrier protein] <=> (2E)-Octadecenoyl-[acp] + H2O (R07764, EC 2.3.1.-, 4.2.1.-). Catalysed by 3-hydroxyacyl-[acyl-carrier-protein] dehydratase: NT05HA_1550.
* (2E)-Octadecenoyl-[acp] => Octadecanoyl-[acyl-carrier protein]. (2E)-Octadecenoyl-[acp] + NADH + H+ <=> Octadecanoyl-[acyl-carrier protein] + NAD+ (R07765, EC 1.3.1.9). Catalysed by enoyl-[acyl-carrier protein] reductase I: NT05HA_0379.

## Modules complete in this genome
* beta-Oxidation, acyl-CoA synthesis (M00086)
* Fatty acid biosynthesis, initiation (M00082)
* Fatty acid biosynthesis, elongation (M00083)
